m9-EX_glc_e7.44-imipenem_60minContext_Model (extrevaro/e-merlin): Anaplerotic Reactions
Organism: Pseudomonas putida KT2440
5 reactions and 6 genes.
The model file names no subsystems; reactions are grouped by the subsystem or pathway that their identifiers have in BiGG, VMH, KEGG or MetaCyc, so a group may be only a fragment of its pathway.

- Isocitrate → Glyoxylate + Succinate in the cytosol. Isocitrate lyase (EC 4.1.3.1), encoded by PP_4116.
- Acetyl-CoA + Glyoxylate + H2O → CoA + H+ + L-Malate in the cytosol. Malate synthase (EC 2.3.3.9), encoded by PP_0356.
- H2O + Diphosphate → H+ + 2 Phosphate in the cytosol. Inorganic diphosphatase (EC 3.6.1.1), encoded by PP_0538 or PP_1620 or PP_5216.
- H2O + Inorganic triphosphate → H+ + Phosphate + Diphosphate in the cytosol. Inorganic triphosphatase (EC 3.6.1.25), encoded by PP_5216.
- CO2 + H2O + Phosphoenolpyruvate → H+ + Oxaloacetate + Phosphate in the cytosol. Phosphoenolpyruvate carboxylase (EC 4.1.1.31), encoded by PP_1505.